Riboflavin metabolism in Neisseria meningitidis serogroup B (strain alpha710)
Subsystem of Path2Models BMID000000142328, a genome-scale metabolic model of Neisseria meningitidis serogroup B (strain alpha710). It holds 9 reactions and 6 genes.
The model assigns no subsystems; reactions are grouped by the KEGG pathway of their KEGG reaction, so a group may be only a fragment of its pathway. Arrows are two-way because the pipeline did not curate directions.

1. ATP:FMN adenylyltransferase (MNXR55426_i), EC 2.7.7.2
   H(+) + ATP + flavin mononucleotide <-> diphosphate(3-) + FAD  (intracellular)
   Genes: NMBB_2096

2. GTP 7,8-8,9-dihydrolase (diphosphate-forming) (MNXR2835_i), EC 3.5.4.25
   3 H2O + GTP <-> 2 H(+) + diphosphate(3-) + formate + 2,5-diamino-4-hydroxy-6-(5-phosphonatoribosylamino)pyrimidine(3-)  (intracellular)
   Genes: NMBB_1342 or NMBB_1345

3. 2,5-Diamino-6-hydroxy-4-(5-phosphoribosylamino)-pyrimidine 2-aminohydrolase (MNXR1583_i), EC 3.5.4.26
   H(+) + H2O + 2,5-diamino-4-hydroxy-6-(5-phosphonatoribosylamino)pyrimidine(3-) <-> NH4(+) + 5-amino-6-(5-phospho-D-ribosylamino)uracil  (intracellular)
   Genes: NMBB_2069

4. 5-amino-6-(5-phosphoribitylamino)uracil:NADP+ 1'-oxidoreductase (MNXR745_i), EC 1.1.1.193
   H(+) + 5-amino-6-(5-phospho-D-ribosylamino)uracil + NADPH <-> 5-amino-6-(5-phospho-D-ribitylamino)uracil + NADP(+)  (intracellular)
   Genes: NMBB_2069

5. D-ribulose 5-phosphate formate-lyase (L-3,4-dihydroxybutan-2-one 4-phosphate-forming) (MNXR55201_i), EC 4.1.99.12
   H(+) + 1-deoxy-L-glycero-tetrulose 4-phosphate + formate <-> D-ribulose 5-phosphate(2-)  (intracellular)
   Genes: NMBB_1345

6. ATP:riboflavin 5'-phosphotransferase (MNXR55877_i), EC 2.7.1.26
   H(+) + flavin mononucleotide + ADP <-> riboflavin + ATP  (intracellular)
   Genes: NMBB_2096

7. 6,7-Dimethyl-8-(1-D-ribityl)lumazine:6,7-dimethyl-8-(1-D-ribityl)lumazine 2,3-butanediyltransferase (MNXR4584_i), EC 2.5.1.9
   H(+) + riboflavin + 5-amino-6-(D-ribitylamino)uracil <-> H(+) + 2 6,7-dimethyl-8-(1-D-ribityl)lumazine  (intracellular)
   Genes: NMBB_1334

8. 5-amino-6-(D-ribitylamino)uracil butanedionetransferase (MNXR55878_i), EC 2.5.1.78, 2.5.1.9
   H(+) + 6,7-dimethyl-8-(1-D-ribityl)lumazine + 2 H2O + phosphate <-> H(+) + 1-deoxy-L-glycero-tetrulose 4-phosphate + 5-amino-6-(D-ribitylamino)uracil  (intracellular)
   Genes: NMBB_0766

9. CTP:riboflavin 5'-phosphotransferase (MNXR57281_i), EC 2.7.1.161
   H(+) + CDP + flavin mononucleotide <-> riboflavin + CTP(3-)  (intracellular)
   Genes: NMBB_2096

Genes: NMBB_1345, NMBB_2096, NMBB_1342, NMBB_2069, NMBB_0766, NMBB_1334